Tyrosine, Tryptophan, and Phenylalanine Metabolism in an organism or community that the file does not name
Subsystem of iJN678_acetate_mutant (SBGlab/PROMICON), a genome-scale metabolic model of an organism or community that the file does not name. It holds 19 reactions and 21 genes.
The model file names no subsystems; reactions are grouped by the subsystem or pathway that their identifiers have in BiGG, VMH, KEGG or MetaCyc, so a group may be only a fragment of its pathway.

reaction | equation | compartment | EC | gene rule | PMID
Amidase | H2O + Indole 3 acetamide -> Ammonium + Indole 3 acetate | cytosol | 3.5.1.4 | SGL_RS15160 | -
Amidase | H2O + 2 Phenylacetamide -> Ammonium + Phenylacetic acid | cytosol | 3.5.1.11, 3.5.1.4 | SGL_RS15160 | -
3-deoxy-D-arabino-heptulosonate 7-phosphate synthetase | H2O + D-Erythrose 4-phosphate + Phosphoenolpyruvate -> Phosphate + 2-Dehydro-3-deoxy-D-arabino-heptonate 7-phosphate | cytosol | 2.5.1.54 | SGL_RS03435 | -
3-dehydroquinate synthase | 2-Dehydro-3-deoxy-D-arabino-heptonate 7-phosphate -> Phosphate + 3-Dehydroquinate | cytosol | 4.2.3.4 | SGL_RS09600 | -
3-dehydroquinate dehydratase, irreversible | 3-Dehydroquinate -> H2O + 3-Dehydroshikimate | cytosol | 4.2.1.10 | SGL_RS06095 | -
Shikimate dehydrogenase | H+ + NADPH + 3-Dehydroshikimate -> NADP+ + Shikimate | cytosol | 1.1.1.25, 1.1.1.282 | SGL_RS17415 | -
Shikimate kinase | ATP + Shikimate -> ADP + H+ + Shikimate 5-phosphate | cytosol | 2.7.1.71 | SGL_RS03075 | -
3-phosphoshikimate 1-carboxyvinyltransferase | Phosphoenolpyruvate + Shikimate 5-phosphate -> Phosphate + 5-O-(1-Carboxyvinyl)-3-phosphoshikimate | cytosol | 2.5.1.19 | SGL_RS11755 | -
Chorismate synthase | 5-O-(1-Carboxyvinyl)-3-phosphoshikimate -> Phosphate + Chorismate | cytosol | 4.2.3.5 | SGL_RS06190 | -
Chorismate mutase | Chorismate -> Prephenate | cytosol | 5.4.99.5 | SGL_RS15675 | -
Prephenate dehydrogenase | NAD+ + Prephenate -> NADH + 3-(4-Hydroxyphenyl)pyruvate + CO2 | cytosol | 1.3.1.12 | SGL_RS09070 | -
Tyrosine transaminase | 2-Oxoglutarate + L-Tyrosine <-> 3-(4-Hydroxyphenyl)pyruvate + L-Glutamate | cytosol | 2.6.1.1, 2.6.1.5, 2.6.1.57 | SGL_RS13785 or SGL_RS08515 or SGL_RS16530 | -
Phenylalanine transaminase | 2-Oxoglutarate + L-Phenylalanine <-> L-Glutamate + Phenylpyruvate | cytosol | 2.6.1.1, 2.6.1.5, 2.6.1.57 | SGL_RS13785 or SGL_RS08515 or SGL_RS16530 | -
Prephenate dehydratase | H+ + Prephenate -> H2O + CO2 + Phenylpyruvate | cytosol | 4.2.1.51, 4.2.1.91 | SGL_RS03135 | -
Anthranilate synthase | L-Glutamine + Chorismate -> H+ + L-Glutamate + Pyruvate + Anthranilate | cytosol | 4.1.3.27 | SGL_RS13880 and SGL_RS02440 | -
Anthranilate phosphoribosyltransferase | 5-Phospho-alpha-D-ribose 1-diphosphate + Anthranilate -> Diphosphate + N-(5-Phospho-D-ribosyl)anthranilate | cytosol | 2.4.2.18 | SGL_RS07485 | -
Phosphoribosylanthranilate isomerase (irreversible) | N-(5-Phospho-D-ribosyl)anthranilate -> 1-(2-Carboxyphenylamino)-1-deoxy-D-ribulose 5-phosphate | cytosol | 5.3.1.24 | SGL_RS12060 | -
Indole-3-glycerol-phosphate synthase | H+ + 1-(2-Carboxyphenylamino)-1-deoxy-D-ribulose 5-phosphate -> H2O + CO2 + C'-(3-Indolyl)-glycerol 3-phosphate | cytosol | 4.1.1.48 | SGL_RS16890 | -
Tryptophan synthase (indoleglycerol phosphate) | C'-(3-Indolyl)-glycerol 3-phosphate + L-Serine -> H2O + Glyceraldehyde 3-phosphate + L-Tryptophan | cytosol | 4.2.1.20 | SGL_RS03395 and SGL_RS16740 | -